A KEGG organism pathway
Organism: Streptococcus pneumoniae INV200 (serotype 14) (Prokaryotes > Bacteria > Bacilli > Streptococcus)
Genes are placed on KEGG's reference pathway by orthology. The organism may not use every step.

Reaction sequence 1:
(1) beta-D-Glucose 6-phosphate <=> D-Glucono-1,5-lactone 6-phosphate. beta-D-Glucose 6-phosphate + NADP+ <=> D-Glucono-1,5-lactone 6-phosphate + NADPH + H+ (R02736, EC 1.1.1.363, 1.1.1.49). Catalysed by glucose-6-phosphate 1-dehydrogenase: zwf (SPNINV200_09930). Alternatively: beta-D-Glucose 6-phosphate + NAD+ <=> D-Glucono-1,5-lactone 6-phosphate + NADH + H+ (R10907, EC 1.1.1.363). Catalysed by glucose-6-phosphate 1-dehydrogenase: zwf.
(2) D-Glucono-1,5-lactone 6-phosphate <=> 6-Phospho-D-gluconate. D-Glucono-1,5-lactone 6-phosphate + H2O <=> 6-Phospho-D-gluconate (R02035, EC 3.1.1.31). Catalysed by 6-phosphogluconolactonase: SPNINV200_13430.
(3) 6-Phospho-D-gluconate <=> D-Ribulose 5-phosphate. 6-Phospho-D-gluconate + NADP+ <=> D-Ribulose 5-phosphate + CO2 + NADPH + H+ (R01528, EC 1.1.1.44). Catalysed by 6-phosphogluconate dehydrogenase: gnd (SPNINV200_03360). Alternatively: 6-Phospho-D-gluconate + NAD+ <=> D-Ribulose 5-phosphate + CO2 + NADH + H+ (R10221, EC 1.1.1.343). Catalysed by 6-phosphogluconate dehydrogenase: gnd.

Reaction sequence 2:
(1) Ascorbate <=> L-Ascorbate 6-phosphate. Protein N(pi)-phospho-L-histidine + Ascorbate <=> Protein histidine + L-Ascorbate 6-phosphate (R07671, EC 2.7.1.194). Catalysed by ascorbate PTS system EIIA or EIIAB component: SPNINV200_18500; ascorbate PTS system EIIB component: SPNINV200_18510, SPNINV200_19430; ascorbate PTS system EIIC component: SPNINV200_18520, SPNINV200_19420.
(2) L-Ascorbate 6-phosphate <=> 3-Dehydro-L-gulonate 6-phosphate. L-Ascorbate 6-phosphate + H2O <=> 3-Dehydro-L-gulonate 6-phosphate (R07677, EC 3.1.1.-). Catalysed by L-ascorbate 6-phosphate lactonase: SPNINV200_18450.
(3) 3-Dehydro-L-gulonate 6-phosphate <=> L-Xylulose 5-phosphate. 3-Dehydro-L-gulonate 6-phosphate + H+ <=> L-Xylulose 5-phosphate + CO2 (R07125, EC 4.1.1.85). Catalysed by 3-dehydro-L-gulonate-6-phosphate decarboxylase: SPNINV200_18490.
(4) L-Xylulose 5-phosphate <=> L-Ribulose 5-phosphate. L-Ribulose 5-phosphate <=> L-Xylulose 5-phosphate (R03244, EC 5.1.3.22). Catalysed by L-ribulose-5-phosphate 3-epimerase: SPNINV200_18480.
(5) L-Ribulose 5-phosphate <=> D-Xylulose 5-phosphate (R05850, EC 5.1.3.4). Catalysed by L-ribulose-5-phosphate 4-epimerase: SPNINV200_18470.

Reaction sequence 3:
(1) Acetyl-CoA <=> Acetyl phosphate. Acetyl-CoA + Orthophosphate <=> CoA + Acetyl phosphate (R00230, EC 2.3.1.8). Catalysed by phosphate acetyltransferase: pta (SPNINV200_11050).
(2) Acetyl phosphate <=> Acetate. ATP + Acetate <=> ADP + Acetyl phosphate (R00315, EC 2.7.2.1). Catalysed by acetate kinase: ackA (SPNINV200_18570).

Reaction sequence 4 (genes listed for only part of it):
(1) beta-D-Glucose 6-phosphate <=> D-Glucono-1,5-lactone 6-phosphate. Reaction R02736 (zwf), as in step 1 of reaction sequence 1. Alternatively: Reaction R10907 (zwf), as in step 1 of reaction sequence 1.
(2) D-Glucono-1,5-lactone 6-phosphate <=> 6-Phospho-D-gluconate. Reaction R02035 (SPNINV200_13430), as in step 2 of reaction sequence 1.
(3) 6-Phospho-D-gluconate <=> D-Ribulose 5-phosphate. Reaction R01528 (gnd), as in step 3 of reaction sequence 1. Alternatively: Reaction R10221 (gnd), as in step 3 of reaction sequence 1.
(4) D-Ribulose 5-phosphate <=> D-Xylulose 5-phosphate (R01529, EC 5.1.3.1). Catalysed by ribulose-phosphate 3-epimerase: rpe (SPNINV200_17930).
(5) From the product of step 3: D-Ribulose 5-phosphate <=> D-Ribose 5-phosphate. D-Ribose 5-phosphate <=> D-Ribulose 5-phosphate (R01056, EC 5.3.1.6). Catalysed by ribose 5-phosphate isomerase A: rpiA (SPNINV200_07280).
(6) D-Ribose 5-phosphate + D-Xylulose 5-phosphate <=> Sedoheptulose 7-phosphate + D-Glyceraldehyde 3-phosphate. Sedoheptulose 7-phosphate + D-Glyceraldehyde 3-phosphate <=> D-Ribose 5-phosphate + D-Xylulose 5-phosphate (R01641, EC 2.2.1.1). Catalysed by transketolase: tkt (SPNINV200_18440), SPNINV200_19400, SPNINV200_19410.
(7) Sedoheptulose 7-phosphate + D-Glyceraldehyde 3-phosphate <=> D-Erythrose 4-phosphate + D-Fructose 6-phosphate. Reaction R08575. No gene is listed for this step.
(8) D-Erythrose 4-phosphate + D-Xylulose 5-phosphate <=> D-Fructose 6-phosphate + D-Glyceraldehyde 3-phosphate. D-Fructose 6-phosphate + D-Glyceraldehyde 3-phosphate <=> D-Erythrose 4-phosphate + D-Xylulose 5-phosphate (R01067, EC 2.2.1.1). Catalysed by transketolase: tkt, SPNINV200_19400, SPNINV200_19410.
(9) D-Fructose 6-phosphate <=> alpha-D-Glucose 6-phosphate. alpha-D-Glucose 6-phosphate <=> D-Fructose 6-phosphate (R13199, EC 5.3.1.9). Catalysed by glucose-6-phosphate isomerase: pgi (SPNINV200_18840).
(10) alpha-D-Glucose 6-phosphate <=> beta-D-Glucose 6-phosphate (R02739, EC 5.3.1.9). Catalysed by glucose-6-phosphate isomerase: pgi.

Reaction sequence 5 (genes listed for only part of it):
(1) CO2 + D-Ribulose 1,5-bisphosphate <=> 3-Phospho-D-glycerate. Reaction R00024. No gene is listed for this step.
(2) 3-Phospho-D-glycerate <=> 3-Phospho-D-glyceroyl phosphate. ATP + 3-Phospho-D-glycerate <=> ADP + 3-Phospho-D-glyceroyl phosphate (R01512, EC 2.7.2.3). Catalysed by phosphoglycerate kinase: pgk (SPNINV200_04420).
(3) 3-Phospho-D-glyceroyl phosphate <=> D-Glyceraldehyde 3-phosphate. D-Glyceraldehyde 3-phosphate + Orthophosphate + NAD+ <=> 3-Phospho-D-glyceroyl phosphate + NADH + H+ (R01061, EC 1.2.1.12). Catalysed by glyceraldehyde 3-phosphate dehydrogenase (phosphorylating): plr (SPNINV200_18260).
(4) D-Glyceraldehyde 3-phosphate <=> Glycerone phosphate (R01015, EC 5.3.1.1). Catalysed by triosephosphate isomerase (TIM): tpi (SPNINV200_14110).
(5) D-Glyceraldehyde 3-phosphate + Glycerone phosphate <=> D-Fructose 1,6-bisphosphate. D-Fructose 1,6-bisphosphate <=> Glycerone phosphate + D-Glyceraldehyde 3-phosphate (R01068, EC 4.1.2.13). Catalysed by fructose-bisphosphate aldolase, class II: fba (SPNINV200_05330).
(6) D-Fructose 1,6-bisphosphate <=> D-Fructose 6-phosphate. Reaction R00762. No gene is listed for this step.
(7) D-Fructose 6-phosphate + D-Glyceraldehyde 3-phosphate <=> D-Erythrose 4-phosphate + D-Xylulose 5-phosphate. Reaction R01067 (tkt, SPNINV200_19400, SPNINV200_19410), as in step 8 of reaction sequence 4.
(8) D-Erythrose 4-phosphate + Glycerone phosphate <=> Sedoheptulose 1,7-bisphosphate. Sedoheptulose 1,7-bisphosphate <=> Glycerone phosphate + D-Erythrose 4-phosphate (R01829, EC 4.1.2.13). Catalysed by fructose-bisphosphate aldolase, class II: fba.
(9) From the product of step 7: D-Erythrose 4-phosphate + D-Fructose 6-phosphate <=> Sedoheptulose 7-phosphate + D-Glyceraldehyde 3-phosphate. Reaction R08575. No gene is listed for this step.
(10) From the product of step 8: Sedoheptulose 1,7-bisphosphate <=> Sedoheptulose 7-phosphate. Reaction R01845. No gene is listed for this step.
(11) Sedoheptulose 7-phosphate + D-Glyceraldehyde 3-phosphate <=> D-Ribose 5-phosphate + D-Xylulose 5-phosphate. Reaction R01641 (tkt, SPNINV200_19400, SPNINV200_19410), as in step 6 of reaction sequence 4.
(12) D-Ribose 5-phosphate <=> D-Ribulose 5-phosphate. Reaction R01056 (rpiA), as in step 5 of reaction sequence 4.
(13) From the product of step 11: D-Xylulose 5-phosphate <=> D-Ribulose 5-phosphate. Reaction R01529 (rpe), as in step 4 of reaction sequence 4.
(14) D-Ribulose 5-phosphate <=> D-Ribulose 1,5-bisphosphate. Reaction R01523. No gene is listed for this step.

Reaction sequence 6 (genes listed for only part of it):
(1) D-Gluconic acid <=> 2-Dehydro-3-deoxy-D-gluconate. Reaction R01538. No gene is listed for this step.
(2) 2-Dehydro-3-deoxy-D-gluconate <=> 2-Dehydro-3-deoxy-6-phospho-D-gluconate. ATP + 2-Dehydro-3-deoxy-D-gluconate <=> ADP + 2-Dehydro-3-deoxy-6-phospho-D-gluconate (R01541, EC 2.7.1.45). Catalysed by 2-dehydro-3-deoxygluconokinase: SPNINV200_02850.
(3) 2-Dehydro-3-deoxy-6-phospho-D-gluconate <=> D-Glyceraldehyde 3-phosphate + Pyruvate (R05605, EC 4.1.2.14). Catalysed by 2-dehydro-3-deoxyphosphogluconate aldolase / (4S)-4-hydroxy-2-oxoglutarate aldolase: kgdA (SPNINV200_02840).
(4) D-Glyceraldehyde 3-phosphate <=> 3-Phospho-D-glyceroyl phosphate. Reaction R01061 (plr), as in step 3 of reaction sequence 5.
(5) 3-Phospho-D-glyceroyl phosphate <=> 3-Phospho-D-glycerate. Reaction R01512 (pgk), as in step 2 of reaction sequence 5.

Further reactions:
Acetyl-CoA <=> Malonyl-CoA. ATP + Acetyl-CoA + HCO3- <=> ADP + Orthophosphate + Malonyl-CoA (R00742, EC 6.4.1.2). Catalysed by acetyl-CoA carboxylase, biotin carboxylase subunit: accC (SPNINV200_03860); acetyl-CoA carboxylase carboxyl transferase subunit alpha: accA (SPNINV200_03880); acetyl-CoA carboxylase carboxyl transferase subunit beta: accD (SPNINV200_03870); acetyl-CoA carboxylase biotin carboxyl carrier protein: fabE (SPNINV200_03840).
Catechol <=> 2-Hydroxymuconate semialdehyde. Catechol + Oxygen <=> 2-Hydroxymuconate semialdehyde (R00816, EC 1.13.11.2). Catalysed by catechol 2,3-dioxygenase: SPNINV200_00650.
2-Hydroxymuconate <=> gamma-Oxalocrotonate (R03966, EC 5.3.2.6). Catalysed by 4-oxalocrotonate tautomerase: SPNINV200_09370.
Acetaldehyde <=> Acetyl-CoA. Acetaldehyde + CoA + NAD+ <=> Acetyl-CoA + NADH + H+ (R00228, EC 1.2.1.10). Catalysed by acetaldehyde dehydrogenase / alcohol dehydrogenase: adhE (SPNINV200_18380).
4-Methylcatechol <=> 2-Hydroxy-5-methyl-cis,cis-muconic semialdehyde. 4-Methylcatechol + Oxygen <=> 2-Hydroxy-5-methyl-cis,cis-muconic semialdehyde (R05295, EC 1.13.11.2). Catalysed by catechol 2,3-dioxygenase: SPNINV200_00650.
2-Hydroxy-5-methyl-cis,cis-muconate <=> 2-Oxo-5-methyl-cis-muconate (R05389, EC 5.3.2.6). Catalysed by 4-oxalocrotonate tautomerase: SPNINV200_09370.
Phosphoenolpyruvate <=> Oxaloacetate. Orthophosphate + Oxaloacetate <=> H2O + Phosphoenolpyruvate + CO2 (R00345, EC 4.1.1.31). Catalysed by phosphoenolpyruvate carboxylase: ppc (SPNINV200_11370).
2-Oxoglutarate <=> L-Glutamate. L-Glutamate + NADP+ + H2O <=> 2-Oxoglutarate + Ammonia + NADPH + H+ (R00248, EC 1.4.1.4). Catalysed by glutamate dehydrogenase (NADP+): gdh (SPNINV200_11980).
Glycine <=> L-Serine. 5,10-Methylenetetrahydrofolate + Glycine + H2O <=> Tetrahydrofolate + L-Serine (R00945, EC 2.1.2.1). Catalysed by glycine hydroxymethyltransferase: glyA (SPNINV200_09430).
D-Glycerate <=> 2-Phospho-D-glycerate. D-Glycerate + ATP <=> 2-Phospho-D-glycerate + ADP (R08572, EC 2.7.1.165). Catalysed by glycerate 2-kinase: SPNINV200_10820.
2-Phospho-D-glycerate <=> Phosphoenolpyruvate. 2-Phospho-D-glycerate <=> Phosphoenolpyruvate + H2O (R00658, EC 4.2.1.11). Catalysed by enolase 1/2/3: eno (SPNINV200_10800).
Formate + Tetrahydrofolate <=> 10-Formyltetrahydrofolate. Tetrahydrofolate + Formate + ATP <=> ADP + Orthophosphate + 10-Formyltetrahydrofolate (R00943, EC 6.3.4.3). Catalysed by formate--tetrahydrofolate ligase: fhs1 (SPNINV200_10060).
10-Formyltetrahydrofolate <=> 5,10-Methenyltetrahydrofolate. 5,10-Methenyltetrahydrofolate + H2O <=> 10-Formyltetrahydrofolate + H+ (R01655, EC 3.5.4.9). Catalysed by methylenetetrahydrofolate dehydrogenase (NADP+) / methenyltetrahydrofolate cyclohydrolase: folD (SPNINV200_07250).
5,10-Methenyltetrahydrofolate <=> 5,10-Methylenetetrahydrofolate. 5,10-Methylenetetrahydrofolate + NADP+ <=> 5,10-Methenyltetrahydrofolate + NADPH (R01220, EC 1.5.1.5). Catalysed by methylenetetrahydrofolate dehydrogenase (NADP+) / methenyltetrahydrofolate cyclohydrolase: folD.
5,10-Methylenetetrahydrofolate <=> 5-Methyltetrahydrofolate. 5-Methyltetrahydrofolate + NAD+ <=> 5,10-Methylenetetrahydrofolate + NADH + H+ (R07168, EC 1.5.1.54). Catalysed by methylenetetrahydrofolate reductase (NADH): metF (SPNINV200_05190).
L-Aspartate <=> 4-Phospho-L-aspartate. ATP + L-Aspartate <=> ADP + 4-Phospho-L-aspartate (R00480, EC 2.7.2.4). Catalysed by aspartate kinase: SPNINV200_03750.
4-Phospho-L-aspartate <=> L-Aspartate 4-semialdehyde. L-Aspartate 4-semialdehyde + Orthophosphate + NADP+ <=> 4-Phospho-L-aspartate + NADPH + H+ (R02291, EC 1.2.1.11). Catalysed by aspartate-semialdehyde dehydrogenase: asd (SPNINV200_09340).
D-Fructose 6-phosphate <=> D-Fructose 1,6-bisphosphate. ATP + D-Fructose 6-phosphate <=> ADP + D-Fructose 1,6-bisphosphate (R00756, EC 2.7.1.11). Catalysed by 6-phosphofructokinase 1: pfk (SPNINV200_08200).
Pyruvate <=> Phosphoenolpyruvate. ATP + Pyruvate <=> ADP + Phosphoenolpyruvate (R00200, EC 2.7.1.40). Catalysed by pyruvate kinase: pyk (SPNINV200_08210).
Pyruvate <=> Acetyl-CoA. Pyruvate + CoA + NAD+ <=> Acetyl-CoA + CO2 + NADH + H+ (R00209, EC 1.2.1.104). Catalysed by pyruvate dehydrogenase E1 component subunit alpha: pdhA (SPNINV200_10620); pyruvate dehydrogenase E1 component subunit beta: pdhB (SPNINV200_10630); dihydrolipoyl dehydrogenase: acoL (SPNINV200_10650); pyruvate dehydrogenase E2 component (dihydrolipoyllysine-residue acetyltransferase): acoC (SPNINV200_10640).
Pyruvate <=> Acetyl-CoA. Acetyl-CoA + Formate <=> CoA + Pyruvate (R00212, EC 2.3.1.54). Catalysed by formate C-acetyltransferase: pfl (SPNINV200_04200).
2-Oxoglutarate <=> Succinyl-CoA. 2-Oxoglutarate + CoA + NAD+ <=> Succinyl-CoA + CO2 + NADH + H+ (R08549, EC 1.2.1.105). Catalysed by dihydrolipoyl dehydrogenase: acoL.
D-Glyceraldehyde 3-phosphate <=> 3-Phospho-D-glycerate. D-Glyceraldehyde 3-phosphate + NADP+ + H2O <=> 3-Phospho-D-glycerate + NADPH + H+ (R01058, EC 1.2.1.9). Catalysed by glyceraldehyde-3-phosphate dehydrogenase (NADP+): gapN (SPNINV200_10880).
D-Ribose 5-phosphate <=> 5-Phospho-alpha-D-ribose 1-diphosphate. ATP + D-Ribose 5-phosphate <=> AMP + 5-Phospho-alpha-D-ribose 1-diphosphate (R01049, EC 2.7.6.1). Catalysed by ribose-phosphate pyrophosphokinase: prsA1 (SPNINV200_00280), prsA2 (SPNINV200_11100).
L-Serine <=> O-Acetyl-L-serine. L-Serine + Acetyl-CoA <=> O-Acetyl-L-serine + CoA (R00586, EC 2.3.1.30). Catalysed by serine O-acetyltransferase: cysE (SPNINV200_05210).
Hydrogen sulfide + O-Acetyl-L-serine <=> Acetate + L-Cysteine. O-Acetyl-L-serine + Hydrogen sulfide <=> L-Cysteine + Acetate (R00897, EC 2.5.1.47). Catalysed by cysteine synthase: cysM (SPNINV200_20190).
L-Serine <=> 5,10-Methylenetetrahydromethanopterin. L-Serine + 5,6,7,8-Tetrahydromethanopterin <=> 5,10-Methylenetetrahydromethanopterin + Glycine + H2O (R09099, EC 2.1.2.1). Catalysed by glycine hydroxymethyltransferase: glyA.
2-Phospho-D-glycerate <=> 3-Phospho-D-glycerate (R01518, EC 5.4.2.11). Catalysed by 2,3-bisphosphoglycerate-dependent phosphoglycerate mutase: gpmA (SPNINV200_14800).
alpha-D-Glucose 6-phosphate <=> beta-D-Fructose 6-phosphate (R02740, EC 5.3.1.9). Catalysed by glucose-6-phosphate isomerase: pgi.
2,3-Dihydroxytoluene <=> 2-Hydroxy-6-keto-2,4-heptadienoate. 2,3-Dihydroxytoluene + Oxygen <=> 2-Hydroxy-6-keto-2,4-heptadienoate (R04089, EC 1.13.11.2). Catalysed by catechol 2,3-dioxygenase: SPNINV200_00650.
L-Aspartate 4-semialdehyde <=> (2S,4S)-4-Hydroxy-2,3,4,5-tetrahydrodipicolinate. L-Aspartate 4-semialdehyde + Pyruvate <=> (2S,4S)-4-Hydroxy-2,3,4,5-tetrahydrodipicolinate + H2O (R10147, EC 4.3.3.7). Catalysed by 4-hydroxy-tetrahydrodipicolinate synthase: dapA (SPNINV200_09350).
Ammonia <=> L-Glutamine. ATP + L-Glutamate + Ammonia <=> ADP + Orthophosphate + L-Glutamine (R00253, EC 6.3.1.2). Catalysed by glutamine synthetase: glnA (SPNINV200_04450).
3'-Phosphoadenylyl sulfate <=> Adenylyl sulfate. 3'-Phosphoadenylyl sulfate + H2O <=> Adenylyl sulfate + Orthophosphate (R00508, EC 3.1.3.7). Catalysed by bifunctional oligoribonuclease and PAP phosphatase NrnA: SPNINV200_11920.
O-Succinyl-L-homoserine + Hydrogen sulfide <=> L-Homocysteine + Succinate (R01288, EC 2.5.1.48). Catalysed by cystathionine gamma-synthase: SPNINV200_13630.
Carbamoyl phosphate <=> Ammonia + CO2. ATP + Ammonia + HCO3- <=> ADP + Carbamoyl phosphate + H2O (R00150, EC 2.7.2.2). Catalysed by carbamate kinase: arcC (SPNINV200_19610).
D-Glucose 1-phosphate <=> UDP-glucose. UTP + D-Glucose 1-phosphate <=> Diphosphate + UDP-glucose (R00289, EC 2.7.7.9). Catalysed by UTP--glucose-1-phosphate uridylyltransferase: hasC (SPNINV200_19040).
Ethanol <=> Acetaldehyde. Ethanol + NAD+ <=> Acetaldehyde + NADH + H+ (R00754, EC 1.1.1.1). Catalysed by acetaldehyde dehydrogenase / alcohol dehydrogenase: adhE; alcohol dehydrogenase, propanol-preferring: adhP (SPNINV200_02670).
D-Fructose 1-phosphate <=> Glycerone phosphate. D-Fructose 1-phosphate <=> Glycerone phosphate + D-Glyceraldehyde (R02568, EC 4.1.2.13). Catalysed by fructose-bisphosphate aldolase, class II: fba.
alpha-D-Glucose <=> beta-D-Glucose (R01602, EC 5.1.3.3). Catalysed by aldose 1-epimerase: SPNINV200_00640.
beta-D-Glucose <=> beta-D-Glucose 6-phosphate. ATP + beta-D-Glucose <=> ADP + beta-D-Glucose 6-phosphate (R01600, EC 2.7.1.2). Catalysed by glucokinase: glkA (SPNINV200_05900).
alpha-D-Glucose <=> alpha-D-Glucose 6-phosphate. ATP + alpha-D-Glucose <=> ADP + alpha-D-Glucose 6-phosphate (R01786, EC 2.7.1.2). Catalysed by glucokinase: glkA.
D-Glucose 1-phosphate <=> alpha-D-Glucose 6-phosphate (R00959, EC 5.4.2.2). Catalysed by phosphoglucomutase: pgmA (SPNINV200_13340).
Butanal <=> Butanoyl-CoA. Butanal + CoA + NAD+ <=> Butanoyl-CoA + NADH + H+ (R01172, EC 1.2.1.10). Catalysed by acetaldehyde dehydrogenase / alcohol dehydrogenase: adhE.
Benzoyl phosphate <=> Benzoate. Benzoyl phosphate + H2O <=> Benzoate + Orthophosphate (R01421, EC 3.6.1.7). Catalysed by acylphosphatase: SPNINV200_17850.
L-Homoserine <=> O-Phospho-L-homoserine. ATP + L-Homoserine <=> ADP + O-Phospho-L-homoserine (R01771, EC 2.7.1.39). Catalysed by homoserine kinase: thrB (SPNINV200_12060).
O-Phospho-L-homoserine <=> L-Threonine. O-Phospho-L-homoserine + H2O <=> L-Threonine + Orthophosphate (R01466, EC 4.2.3.1). Catalysed by threonine synthase: SPNINV200_18790.
L-Homoserine <=> L-Aspartate 4-semialdehyde. L-Homoserine + NAD+ <=> L-Aspartate 4-semialdehyde + NADH + H+ (R01773, EC 1.1.1.3). Catalysed by homoserine dehydrogenase: hom (SPNINV200_12070).
L-Homoserine <=> L-Aspartate 4-semialdehyde. L-Homoserine + NADP+ <=> L-Aspartate 4-semialdehyde + NADPH + H+ (R01775, EC 1.1.1.3). Catalysed by homoserine dehydrogenase: hom.
L-Homoserine <=> O-Succinyl-L-homoserine. Succinyl-CoA + L-Homoserine <=> CoA + O-Succinyl-L-homoserine (R01777, EC 2.3.1.46). Catalysed by homoserine O-succinyltransferase/O-acetyltransferase: metA (SPNINV200_14130).
L-Rhamnulose <=> L-Rhamnulose 1-phosphate. ATP + L-Rhamnulose <=> ADP + L-Rhamnulose 1-phosphate (R03014, EC 2.7.1.5). Catalysed by rhamnulokinase: fucK (SPNINV200_19780).
(S)-Lactate <=> Pyruvate. (S)-Lactate + NAD+ <=> Pyruvate + NADH + H+ (R00703, EC 1.1.1.27). Catalysed by L-lactate dehydrogenase: ldh (SPNINV200_10140).
N-Succinyl-LL-2,6-diaminoheptanedioate <=> LL-2,6-Diaminoheptanedioate. N-Succinyl-LL-2,6-diaminoheptanedioate + H2O <=> Succinate + LL-2,6-Diaminoheptanedioate (R02734, EC 3.5.1.18). Catalysed by succinyl-diaminopimelate desuccinylase: SPNINV200_01520.
meso-2,6-Diaminoheptanedioate <=> L-Lysine. meso-2,6-Diaminoheptanedioate <=> L-Lysine + CO2 (R00451, EC 4.1.1.20). Catalysed by diaminopimelate decarboxylase: SPNINV200_17880.
L-Fucose <=> L-Fuculose (R03163, EC 5.3.1.25, 5.3.1.3). Catalysed by L-fucose/D-arabinose isomerase: fucI (SPNINV200_19690).
L-Fuculose 1-phosphate <=> (S)-Lactaldehyde + Glycerone phosphate. L-Fuculose 1-phosphate <=> Glycerone phosphate + (S)-Lactaldehyde (R02262, EC 4.1.2.17). Catalysed by L-fuculose-phosphate aldolase: fucA (SPNINV200_19770).
D-Fructose <=> D-Fructose 1-phosphate. Protein N(pi)-phospho-L-histidine + D-Fructose <=> Protein histidine + D-Fructose 1-phosphate (R03232, EC 2.7.1.202). Catalysed by fructose PTS system EIIBC or EIIC component: fruA (SPNINV200_07760).
2,3,4,5-Tetrahydrodipicolinate <=> (2S,4S)-4-Hydroxy-2,3,4,5-tetrahydrodipicolinate. 2,3,4,5-Tetrahydrodipicolinate + NAD+ + H2O <=> (2S,4S)-4-Hydroxy-2,3,4,5-tetrahydrodipicolinate + NADH + H+ (R04198, EC 1.17.1.8). Catalysed by 4-hydroxy-tetrahydrodipicolinate reductase: dapB (SPNINV200_13940).
2,3,4,5-Tetrahydrodipicolinate <=> (2S,4S)-4-Hydroxy-2,3,4,5-tetrahydrodipicolinate. 2,3,4,5-Tetrahydrodipicolinate + NADP+ + H2O <=> (2S,4S)-4-Hydroxy-2,3,4,5-tetrahydrodipicolinate + NADPH + H+ (R04199, EC 1.17.1.8). Catalysed by 4-hydroxy-tetrahydrodipicolinate reductase: dapB.
2,3,4,5-Tetrahydrodipicolinate <=> N-Succinyl-2-L-amino-6-oxoheptanedioate. Succinyl-CoA + 2,3,4,5-Tetrahydrodipicolinate + H2O <=> CoA + N-Succinyl-2-L-amino-6-oxoheptanedioate (R04365, EC 2.3.1.117). Catalysed by 2,3,4,5-tetrahydropyridine-2,6-dicarboxylate N-succinyltransferase: SPNINV200_19080.
3-Sulfocatechol <=> 2-Hydroxymuconate. 3-Sulfocatechol + Oxygen + H2O <=> 2-Hydroxymuconate + Sulfite (R07795, EC 1.13.11.2). Catalysed by catechol 2,3-dioxygenase: SPNINV200_00650.
trans-3-Chloro-2-propene-1-ol <=> trans-3-Chloroallyl aldehyde. trans-3-Chloro-2-propene-1-ol + NAD+ <=> trans-3-Chloroallyl aldehyde + NADH + H+ (R05233, EC 1.1.1.1). Catalysed by acetaldehyde dehydrogenase / alcohol dehydrogenase: adhE; alcohol dehydrogenase, propanol-preferring: adhP.
cis-3-Chloro-2-propene-1-ol <=> cis-3-Chloroallyl aldehyde. cis-3-Chloro-2-propene-1-ol + NAD+ <=> cis-3-Chloroallyl aldehyde + NADH + H+ (R05234, EC 1.1.1.1). Catalysed by acetaldehyde dehydrogenase / alcohol dehydrogenase: adhE; alcohol dehydrogenase, propanol-preferring: adhP.
3-Vinylcatechol <=> 2-Hydroxy-6-oxoocta-2,4,7-trienoate. 3-Vinylcatechol + Oxygen <=> 2-Hydroxy-6-oxoocta-2,4,7-trienoate (R05404, EC 1.13.11.2). Catalysed by catechol 2,3-dioxygenase: SPNINV200_00650.
4-Chlorocatechol <=> 5-Chloro-2-hydroxymuconic semialdehyde. 4-Chlorocatechol + Oxygen <=> 5-Chloro-2-hydroxymuconic semialdehyde (R05406, EC 1.13.11.2). Catalysed by catechol 2,3-dioxygenase: SPNINV200_00650.
1-Hydroxymethylnaphthalene <=> 1-Naphthaldehyde. 1-Hydroxymethylnaphthalene + NAD+ <=> 1-Naphthaldehyde + NADH + H+ (R06917, EC 1.1.1.1). Catalysed by acetaldehyde dehydrogenase / alcohol dehydrogenase: adhE; alcohol dehydrogenase, propanol-preferring: adhP.
(2-Naphthyl)methanol <=> 2-Naphthaldehyde. (2-Naphthyl)methanol + NAD+ <=> 2-Naphthaldehyde + NADH + H+ (R06927, EC 1.1.1.1). Catalysed by acetaldehyde dehydrogenase / alcohol dehydrogenase: adhE; alcohol dehydrogenase, propanol-preferring: adhP.

Other genes on the map:
fucU (SPNINV200_19760): fuscose operon fucU protein [K02431; EC 5.1.3.29]

This pathway is Microbial metabolism in diverse environments - Streptococcus pneumoniae INV200 (serotype 14).
KEGG pathway snv01120
Class: Pathway map

Modules complete in this genome:
Pentose phosphate pathway, oxidative phase, glucose-6P => ribulose-5P (M00006)
Ascorbate degradation, ascorbate => D-xylulose-5P (M00550)
Phosphate acetyltransferase-acetate kinase pathway, acetyl-CoA => acetate (M00579)
